CoA synthesis in Enterococcus faecalis B2277
Subsystem of AGORA2 Enterococcus faecalis B2277, a genome-scale metabolic model of Enterococcus faecalis B2277, version 2.01. It holds 11 reactions and 12 genes.

- apoprotein + CoA → acyl carrier protein + H+ + adenosine 3,5-bismonophosphate(4-) in the cytosol. acyl-carrier protein synthase (EC 2.7.8.7), encoded by SOE_RS07355.
- 3-methyl-2-oxobutanoate + H2O + 5,10-Methylenetetrahydrofolate → 2-Dehydropantoate + 5,6,7,8-Tetrahydrofolate in the cytosol. 3-methyl-2-oxobutanoate hydroxymethyltransferase (EC 2.1.2.11), encoded by 1157386.3.1873.peg.
- 2-Dehydropantoate + H+ + NADPH → NADP+ + (R)-Pantoate in the cytosol. 2-dehydropantoate 2-reductase (EC 1.1.1.169), encoded by 1157386.3.1678.peg or 1157386.3.2373.peg or 1157386.3.578.peg.
- beta-alanine + ATP + (R)-Pantoate → AMP + H+ + (R)-Pantothenate + Diphosphate in the cytosol. pantothenate synthase (EC 6.3.2.1), encoded by 1157386.3.1872.peg.
- ATP + (R)-Pantothenate → D-4-Phosphopantothenate + ADP + H+ in the cytosol. Pantothenate Kinase (EC 2.7.1.33), encoded by 1157386.3.166_7.peg.
- D-4-Phosphopantothenate + ATP + L-cysteine → N-((R)-4-Phosphopantothenoyl)-L-cysteine + AMP + H+ + Diphosphate in the cytosol. Phosphopantothenate-Cysteine Ligase (EC 6.3.2.-, 6.3.2.5), encoded by SOE_RS15660.
- N-((R)-4-Phosphopantothenoyl)-L-cysteine + H+ → CO2 + Pantetheine 4-phosphate in the cytosol. Phosphopantothenoylcysteine Decarboxylase (EC 4.1.1.36), encoded by 1157386.3.2538.peg.
- ATP + H+ + Pantetheine 4-phosphate → Dephospho-CoA + Diphosphate in the cytosol. Phosphopantetheine Adenylyltransferase (Ec 2.7.7.3), encoded by 1157386.3.2379_15.peg.
- ATP + Dephospho-CoA → ADP + CoA + H+ in the cytosol. Dephospho Coenzyme A Kinase (EC 2.7.1.24), encoded by 1157386.3.934_12.peg.
- ATP + pantetheine ⇌ ADP + H+ + Pantetheine 4-phosphate in the cytosol. ATP:Pantothenate 4-Phosphotransferase (EC 2.7.1.33), encoded by 1157386.3.166_7.peg.
- D-4-Phosphopantothenate + CTP + L-cysteine → N-((R)-4-Phosphopantothenoyl)-L-cysteine + CMP + H+ + Diphosphate in the cytosol. (R)-4-Phosphopantothenate:L-Cysteine Ligase Ec:6.3.2.5, encoded by 1157386.3.2537.peg.